ABC transporters - Labrenzia sp. VG12
KEGG pathway labr02010
Organism: Labrenzia sp. VG12 (Prokaryotes > Bacteria > Alphaproteobacteria > Labrenzia)
The steps and any description are KEGG's general ones. This genome's genes are matched to them by orthology.
Class: Environmental Information Processing > Membrane transport

[Interactions and regulation (reference wiring, genes placed by orthology)]
* Key: -> activation, -| inhibition, => induced expression, =| repressed expression, --- binding, -+- dissociation, ..> indirect effect, -/- lost interaction, ... state change.
* Orthophosphate is linked to the complex of CHH27_26650 [pstB] + pstA + pstC + CHH27_26630 [pstS]/CHH27_26635 [pstS]/CHH27_20640 [pstS] (relation type not given)
* Tungstate is linked to the complex of CHH27_14575 [tupC] + CHH27_14570 [tupB] + CHH27_14580 [tupA] (relation type not given)
* Nitrate/Nitrite/Cyanate is linked to the complex of CHH27_27300 [nrtC] + CHH27_27295 [nrtB] + CHH27_27290 [nrtA] (relation type not given)
* Orthophosphoric monoester is linked to the complex of phnC/CHH27_08360 [phnC] + phnE + phnD/CHH27_08365 [phnD]/CHH27_24195 [phnD] (relation type not given)
* Capsular polysaccharide is linked to the complex of CHH27_23640 [kpsM] + CHH27_23645 [kpsT] + CHH27_23650 [kpsE] (relation type not given)
* 4-Amino-5-hydroxymethyl-2-methylpyrimidine/N-Formyl-4-amino-5-aminomethyl-2-methylpyrimidine is linked to the complex of CHH27_15780 [thiX] + CHH27_15775 [thiY] (relation type not given)
* Spermidine/Putrescine is linked to the complex of CHH27_17050 [potA]/CHH27_01410 [potA] + CHH27_01395 [potB]/CHH27_17055 [potB] + CHH27_01400 [potC]/CHH27_17060 [potC] + CHH27_01405 [potD]/CHH27_17045 [potD] (relation type not given)
* Fe3+ is linked to the complex of CHH27_05295 [afuC]/CHH27_15460 [afuC]/CHH27_13745 [afuC] + CHH27_13750 [afuB]/CHH27_24960 [afuB]/CHH27_15455 [afuB] + CHH27_13755 [afuA] group (CHH27_13755 [afuA], CHH27_13760 [afuA], CHH27_24965 [afuA], CHH27_15450 [afuA], CHH27_14390 [afuA]) (relation type not given)
* Molybdate is linked to the complex of modC + CHH27_20045 [modB] + modA (relation type not given)
* L-Amino acid is linked to the complex of CHH27_04805 [aapP] + CHH27_04800 [aapM] + CHH27_04795 [aapQ] + CHH27_04790 [aapJ] (relation type not given)
* Lipoprotein is linked to the complex of CHH27_06840 [lolD]/CHH27_25290 [lolD] + CHH27_06845 [lolC_E_F]/CHH27_25295 [lolC_E_F] (relation type not given)
* Putrescine is linked to the complex of CHH27_24920 [potI] + CHH27_24910 [potG] + CHH27_24905 [potF] + CHH27_24915 [potH] (relation type not given)
* Lipopolysaccharide is linked to the complex of lptB + lptG + lptF (relation type not given)
* Heme is linked to the complex of ccmA + ccmB + CHH27_18295 [ccmC] (relation type not given)
* Maltose/Maltodextrin is linked to CHH27_04940 [malK] group (CHH27_04940 [malK], CHH27_01760 [malK], CHH27_14325 [malK], CHH27_14985 [malK], CHH27_15145 [malK], CHH27_08420 [msmX], CHH27_12920 [msmX], CHH27_13585 [msmX], CHH27_14245 [msmX], CHH27_14250 [msmX], CHH27_20615 [msmX], CHH27_16785 [msmX], CHH27_20510 [msmX]) (relation type not given)
* Betaine/Choline/L-Proline is linked to the complex of choV/CHH27_15400 [proV] + choW/CHH27_15405 [proW] + CHH27_24725 [proX]/CHH27_15410 [proX] (relation type not given)
* Galactose oligosaccharide/Cyclomaltodextrin/Maltodextrin is linked to CHH27_04940 [malK] group (relation type not given)
* Hydroxyproline is linked to the complex of CHH27_16940 [lhpP] + CHH27_16935 [lhpM] + glnQ + CHH27_16930 [lhpN] (relation type not given)
* L-Valine/L-Leucine/L-Isoleucine is linked to the complex of CHH27_16455 [livF] group (CHH27_16455 [livF], CHH27_04475 [livF], CHH27_01670 [livF], CHH27_15120 [livF], CHH27_24420 [livF], CHH27_24650 [livF], CHH27_27255 [livF]) + CHH27_01665 [livG] group (CHH27_01665 [livG], CHH27_24425 [livG], CHH27_24645 [livG], CHH27_27250 [livG], CHH27_15125 [livG], CHH27_16475 [livG], CHH27_04470 [livG]) + CHH27_16465 [livM] group (CHH27_16465 [livM], CHH27_01660 [livM], CHH27_15110 [livM], CHH27_24410 [livM], CHH27_24660 [livM], CHH27_27265 [livM]) + CHH27_01655 [livH] group (CHH27_01655 [livH], CHH27_24415 [livH], CHH27_24655 [livH], CHH27_15115 [livH], CHH27_16470 [livH], CHH27_27260 [livH], CHH27_04460 [livH]) + CHH27_01650 [livK] group (CHH27_01650 [livK], CHH27_08530 [livK], CHH27_24430 [livK], CHH27_24665 [livK], CHH27_27245 [livK], CHH27_14950 [livK], CHH27_15130 [livK], CHH27_16460 [livK], CHH27_03590 [livK], CHH27_04455 [livK]) (relation type not given)
* Melibiose/Raffinose/Isomaltotriose is linked to the complex of CHH27_08420 [msmX] group (CHH27_08420 [msmX], CHH27_12920 [msmX], CHH27_13585 [msmX], CHH27_14245 [msmX], CHH27_14250 [msmX], CHH27_20615 [msmX], CHH27_16785 [msmX], CHH27_20510 [msmX]) + CHH27_01750 [msmG] + CHH27_01745 [msmF] + CHH27_01740 [msmE] (relation type not given)
* Mannitol/D-Sorbitol is linked to the complex of CHH27_04940 [malK] group + CHH27_14320 [smoG] + CHH27_14315 [smoF] + CHH27_14310 [smoE] (relation type not given)
* Urea is linked to the complex of urtE + urtD + urtC + urtB + urtA (relation type not given)
* Sucrose/Maltose/alpha,alpha-Trehalose is linked to the complex of CHH27_15335 [aglE] + CHH27_15320 [aglK] group (CHH27_15320 [aglK], CHH27_08420 [msmX], CHH27_12920 [msmX], CHH27_13585 [msmX], CHH27_14245 [msmX], CHH27_14250 [msmX], CHH27_20615 [msmX], CHH27_16785 [msmX], CHH27_20510 [msmX]) + CHH27_15325 [aglG] + CHH27_15330 [aglF] (relation type not given)
* Oligopeptide is linked to the complex of CHH27_00350 [oppF] + CHH27_00345 [oppC] + CHH27_00340 [oppB] + CHH27_00335 [oppA] (relation type not given)
* Dipeptide/Heme/5-Aminolevulinate is linked to the complex of CHH27_15605 [dppF]/CHH27_27175 [dppF] + CHH27_15610 [dppD]/CHH27_27180 [dppD] + CHH27_15615 [dppC]/CHH27_27185 [dppC] + CHH27_15620 [dppB]/CHH27_27190 [dppB] + CHH27_15625 [dppA]/CHH27_27195 [dppA] (relation type not given)
* alpha,alpha-Trehalose/Maltose is linked to CHH27_01760 [malK] group (CHH27_04940 [malK], CHH27_01760 [malK], CHH27_14325 [malK], CHH27_14985 [malK], CHH27_15145 [malK]) (relation type not given)
* Cellobiose is linked to CHH27_08420 [msmX] group (relation type not given)
* alpha-1,5-L-Arabinobiose/alpha-1,5-L-Arabinotriose/alpha-1,5-L-Arabinotetraose is linked to CHH27_08420 [msmX] group (relation type not given)
* Chitobiose is linked to CHH27_08420 [msmX] group (relation type not given)
* Phospholipid is linked to the complex of CHH27_10370 [mlaF] + CHH27_10375 [mlaE] + CHH27_10365 [mlaD] (relation type not given)
* D-Glucose/D-Mannose is linked to the complex of CHH27_08420 [msmX] group + CHH27_12925 [gtsC]/CHH27_13590 [gtsC]/CHH27_20620 [gtsC] + CHH27_12930 [gtsB]/CHH27_13595 [gtsB]/CHH27_20625 [gtsB] + CHH27_12935 [gtsA]/CHH27_13600 [gtsA]/CHH27_20630 [gtsA] (relation type not given)
* Adenosine/Inosine/Uridine is linked to the complex of CHH27_24100 [bmpA] group (CHH27_24100 [bmpA], CHH27_24105 [bmpA], CHH27_03815 [bmpA], CHH27_12780 [bmpA], CHH27_05830 [bmpA]) + CHH27_12795 [nupC]/CHH27_24120 [nupC]/CHH27_05825 [nupC] + CHH27_12785 [nupA]/CHH27_24110 [nupA]/CHH27_05815 [nupA] + CHH27_24115 [nupB]/CHH27_12790 [nupB]/CHH27_05820 [nupB] (relation type not given)
* Zinc cation is linked to the complex of CHH27_02985 [znuC] + CHH27_02990 [znuB] + CHH27_05400 [znuA] (relation type not given)
* Zinc cation/Manganese/Fe2+ is linked to the complex of CHH27_15355 [troB] + CHH27_15365 [troD] + CHH27_15360 [troC] + CHH27_15350 [troA] (relation type not given)
* D-Xylose is linked to the complex of CHH27_20785 [xylG] + CHH27_20780 [xylH] + xylF (relation type not given)
* AI-2/D-Ribose/D-Xylose is linked to the complex of CHH27_24275 [rbsA] group (CHH27_24275 [rbsA], CHH27_17115 [rbsA], CHH27_00055 [rbsA], CHH27_01505 [rbsA], CHH27_01585 [rbsA], CHH27_27450 [rbsA]) + CHH27_01510 [rbsC] group (CHH27_01510 [rbsC], CHH27_01590 [rbsC], CHH27_24285 [rbsC], CHH27_00050 [rbsC], CHH27_11705 [rbsC], CHH27_27445 [rbsC], CHH27_17110 [rbsC]) + CHH27_01515 [rbsB] group (CHH27_01515 [rbsB], CHH27_01580 [rbsB], CHH27_24280 [rbsB], CHH27_00045 [rbsB], CHH27_24615 [rbsB], CHH27_11700 [rbsB], CHH27_27440 [rbsB], CHH27_17120 [rbsB]) (relation type not given)
* Cobalt ion is linked to the complex of cbiQ + CHH27_23045 [cbiM] + CHH27_23060 [cbiO] (relation type not given)
* Nickel is linked to the complex of cbiQ + CHH27_23045 [cbiM] + CHH27_23060 [cbiO] + CHH27_23040 [cbiK] (relation type not given)
* Biotin is linked to the complex of CHH27_20305 [bioN] + CHH27_20300 [bioM] + CHH27_20310 [bioY] (relation type not given)
* D-Fructose is linked to the complex of CHH27_10550 [frcA] + CHH27_10545 [frcC] + CHH27_10540 [frcB] (relation type not given)
* Biotin is linked to CHH27_20310 [bioY] (relation type not given)
* sn-Glycerol 3-phosphate is linked to the complex of ugpC/CHH27_15310 [ugpC] + CHH27_15295 [ugpE]/CHH27_18320 [ugpE]/CHH27_22580 [ugpE] + CHH27_15300 [ugpA]/CHH27_22585 [ugpA] + CHH27_15305 [ugpB]/CHH27_22590 [ugpB] (relation type not given)
* Inositol 1-phosphate is linked to the complex of CHH27_22460 [inoK] + CHH27_22455 [inoG] + CHH27_22450 [inoF] + CHH27_22445 [inoE] (relation type not given)
* Glycerol is linked to the complex of CHH27_14935 [glpS] + CHH27_14920 [glpQ] + CHH27_14925 [glpP] + CHH27_14940 [glpV] + CHH27_14930 [glpT] (relation type not given)

[Genes]
* CHH27_14580: sulfate transporter [K05772]
* CHH27_14570: ABC transporter permease [K05773]
* CHH27_14575: ABC transporter ATP-binding protein [K06857; EC 7.3.2.6]
* CHH27_27290: nitrate ABC transporter substrate-binding protein [K15576]
* CHH27_27295: nitrate ABC transporter permease [K15577]
* CHH27_27300: nitrate/sulfonate/bicarbonate ABC transporter ATP-binding protein [K15578; EC 7.3.2.4]
* CHH27_15775: ABC transporter ATP-binding protein [K15598]
* CHH27_15780: ABC transporter permease [K15599]
* modA (CHH27_20050): molybdate ABC transporter substrate-binding protein [K02020]
* CHH27_20045: molybdate ABC transporter permease subunit [K02018]
* modC (CHH27_20040): molybdenum ABC transporter ATP-binding protein [K02017; EC 7.3.2.5]
* CHH27_13755: iron ABC transporter substrate-binding protein [K02012]
* CHH27_13760: iron ABC transporter substrate-binding protein [K02012]
* CHH27_24965: iron ABC transporter substrate-binding protein [K02012]
* CHH27_15450: Fe(3+) ABC transporter substrate-binding protein [K02012]
* CHH27_14390: iron-binding protein [K02012]
* CHH27_13750: iron ABC transporter permease [K02011]
* CHH27_24960: iron ABC transporter permease [K02011]
* CHH27_15455: ABC transporter permease [K02011]
* CHH27_05295: iron ABC transporter ATP-binding protein [K02010; EC 7.2.2.7]
* CHH27_15460: ABC transporter [K02010; EC 7.2.2.7]
* CHH27_13745: ABC transporter ATP-binding protein [K02010; EC 7.2.2.7]
* CHH27_01405: spermidine/putrescine ABC transporter substrate-binding protein [K11069]
* CHH27_17045: spermidine/putrescine ABC transporter substrate-binding protein [K11069]
* CHH27_01400: spermidine/putrescine ABC transporter permease [K11070]
* CHH27_17060: ABC transporter permease [K11070]
* CHH27_01395: ABC transporter permease [K11071]
* CHH27_17055: spermidine/putrescine ABC transporter permease [K11071]
* CHH27_17050: spermidine/putrescine ABC transporter ATP-binding protein [K11072; EC 7.6.2.11]
* CHH27_01410: polyamine ABC transporter ATP-binding protein [K11072; EC 7.6.2.11]
* CHH27_24905: spermidine/putrescine ABC transporter substrate-binding protein PotF [K11073]
* CHH27_24920: putrescine ABC transporter permease PotI [K11074]
* CHH27_24915: putrescine/spermidine ABC transporter permease [K11075]
* CHH27_24910: polyamine ABC transporter ATP-binding protein [K11076; EC 7.6.2.16]
* CHH27_24725: glycine/betaine ABC transporter substrate-binding protein [K02002]
* CHH27_15410: ABC transporter substrate-binding protein [K02002]
* choW (CHH27_24730): choline ABC transporter permease subunit [K02001]
* CHH27_15405: ABC transporter permease [K02001]
* choV (CHH27_24735): choline ABC transporter ATP-binding protein [K02000; EC 7.6.2.9]
* CHH27_15400: proline/glycine betaine ABC transporter ATP-binding protein [K02000; EC 7.6.2.9]
* CHH27_04940: ABC transporter ATP-binding protein [K10111; EC 7.5.2.-]
* CHH27_01760: sugar ABC transporter ATP-binding protein [K10111; EC 7.5.2.-]
* CHH27_14325: sugar ABC transporter ATP-binding protein [K10111; EC 7.5.2.-]
* CHH27_14985: ABC transporter ATP-binding protein [K10111; EC 7.5.2.-]
* CHH27_15145: ABC transporter ATP-binding protein [K10111; EC 7.5.2.-]
* CHH27_08420: glycerol-3-phosphate ABC transporter ATP-binding protein [K10112; EC 7.5.2.-]
* CHH27_12920: ABC transporter ATP-binding protein [K10112; EC 7.5.2.-]
* CHH27_13585: sugar ABC transporter ATP-binding protein [K10112; EC 7.5.2.-]
* CHH27_14245: ABC transporter ATP-binding protein [K10112; EC 7.5.2.-]
* CHH27_14250: ABC transporter ATP-binding protein [K10112; EC 7.5.2.-]
* CHH27_20615: ABC transporter ATP-binding protein [K10112; EC 7.5.2.-]
* CHH27_16785: ABC transporter ATP-binding protein [K10112; EC 7.5.2.-]
* CHH27_20510: sugar ABC transporter ATP-binding protein [K10112; EC 7.5.2.-]
* CHH27_01740: sugar ABC transporter substrate-binding protein [K10117]
* CHH27_01745: ABC transporter permease [K10118]
* CHH27_01750: sugar ABC transporter permease [K10119]
* CHH27_14310: sugar ABC transporter substrate-binding protein [K10227]
* CHH27_14315: sugar ABC transporter permease [K10228]
* CHH27_14320: sugar ABC transporter permease [K10229]
* CHH27_15335: alpha-glucoside ABC transporter substrate-binding protein [K10232]
* CHH27_15330: alpha-glucoside ABC transporter permease [K10233]
* CHH27_15325: alpha-glucoside ABC transporter permease [K10234]
* CHH27_15320: ABC transporter ATP-binding protein [K10235]
* CHH27_10365: ABC transporter substrate-binding protein [K02067]
* CHH27_10375: ABC transporter permease [K02066]
* CHH27_10370: ABC transporter ATP-binding protein [K02065]
* CHH27_24100: BMP family ABC transporter substrate-binding protein [K07335]
* CHH27_24105: BMP family ABC transporter substrate-binding protein [K07335]
* CHH27_03815: BMP family ABC transporter substrate-binding protein [K07335]
* CHH27_12780: BMP family ABC transporter substrate-binding protein [K07335]
* CHH27_05830: BMP family ABC transporter substrate-binding protein [K07335]
* CHH27_24115: sugar ABC transporter permease [K23535]
* CHH27_12790: ABC transporter permease [K23535]
* CHH27_05820: sugar ABC transporter permease [K23535]
* CHH27_12795: ABC transporter permease [K23536]
* CHH27_24120: sugar ABC transporter permease [K23536]
* CHH27_05825: ABC transporter permease [K23536]
* CHH27_12785: sugar ABC transporter ATP-binding protein [K23537]
* CHH27_24110: heme ABC transporter ATP-binding protein [K23537]
* CHH27_05815: ABC transporter [K23537]
* CHH27_12935: sugar ABC transporter substrate-binding protein [K17315]
* CHH27_13600: sugar ABC transporter substrate-binding protein [K17315]
* CHH27_20630: ABC transporter substrate-binding protein [K17315]
* CHH27_12930: sugar ABC transporter permease [K17316]
* CHH27_13595: ABC transporter permease [K17316]
* CHH27_20625: sugar ABC transporter permease [K17316]
* CHH27_12925: sugar ABC transporter permease [K17317]
* CHH27_13590: sugar ABC transporter permease [K17317]
* CHH27_20620: sugar ABC transporter permease [K17317]
* CHH27_01515: BMP family ABC transporter substrate-binding protein [K10439]
* CHH27_01580: LacI family transcriptional regulator [K10439]
* CHH27_24280: LacI family transcriptional regulator [K10439]
* CHH27_00045: ABC transporter substrate-binding protein [K10439]
* CHH27_24615: hypothetical protein [K10439]
* CHH27_11700: LacI family transcriptional regulator [K10439]
* CHH27_27440: ABC transporter substrate-binding protein [K10439]
* CHH27_17120: transporter [K10439]
* CHH27_01510: ribose ABC transporter permease [K10440]
* CHH27_01590: sugar ABC transporter [K10440]
* CHH27_24285: ribose ABC transporter permease [K10440]
* CHH27_00050: ABC transporter permease [K10440]
* CHH27_11705: ABC transporter permease [K10440]
* CHH27_27445: ABC transporter permease [K10440]
* CHH27_17110: ABC transporter permease [K10440]
* CHH27_24275: ABC transporter ATP-binding protein [K10441; EC 7.5.2.7]
* CHH27_17115: D-xylose ABC transporter ATP-binding protein [K10441; EC 7.5.2.7]
* CHH27_00055: ABC transporter ATP-binding protein [K10441; EC 7.5.2.7]
* CHH27_01505: D-xylose ABC transporter ATP-binding protein [K10441; EC 7.5.2.7]
* CHH27_01585: D-xylose ABC transporter ATP-binding protein [K10441; EC 7.5.2.7]
* CHH27_27450: ABC transporter ATP-binding protein [K10441; EC 7.5.2.7]
* CHH27_01595: D-ribose pyranase [K06726; EC 5.4.99.62]
* CHH27_15015: D-ribose pyranase [K06726; EC 5.4.99.62]
* xylF (CHH27_20775): D-xylose ABC transporter substrate-binding protein [K10543]
* CHH27_20780: sugar ABC transporter permease [K10544]
* CHH27_20785: ABC transporter ATP-binding protein [K10545; EC 7.5.2.10]
* CHH27_10540: sugar ABC transporter [K10552]
* CHH27_10545: ABC transporter permease [K10553]
* CHH27_10550: sugar ABC transporter ATP-binding protein [K10554]
* CHH27_22445: ABC transporter substrate-binding protein [K17237]
* CHH27_22450: ABC transporter permease [K17238]
* CHH27_22455: ABC transporter permease [K17239]
* CHH27_22460: ABC transporter ATP-binding protein [K17240]
* CHH27_14940: ABC transporter substrate-binding protein [K17321]
* CHH27_14925: ABC transporter permease [K17322]
* CHH27_14920: sugar ABC transporter permease [K17323]
* CHH27_14935: ABC transporter ATP-binding protein [K17324]
* CHH27_14930: ABC transporter ATP-binding protein [K17325]
* CHH27_15305: ABC transporter substrate-binding protein [K05813]
* CHH27_22590: ABC transporter substrate-binding protein [K05813]
* CHH27_15300: ABC transporter permease [K05814]
* CHH27_22585: glycerol-3-phosphate ABC transporter permease [K05814]
* CHH27_15295: ABC transporter permease [K05815]
* CHH27_18320: sn-glycerol-3-phosphate ABC transporter permease [K05815]
* CHH27_22580: glycerol-3-phosphate ABC transporter permease [K05815]
* CHH27_15310: ABC transporter ATP-binding protein [K05816; EC 7.6.2.10]
* ugpC (CHH27_22575): sn-glycerol-3-phosphate ABC transporter ATP-binding protein UgpC [K05816; EC 7.6.2.10]
* CHH27_26630: phosphate ABC transporter substrate-binding protein [K02040]
* CHH27_26635: phosphonate ABC transporter substrate-binding protein [K02040]
* CHH27_20640: phosphate ABC transporter substrate-binding protein [K02040]
* pstC (CHH27_26640): phosphate ABC transporter permease subunit PstC [K02037]
* pstA (CHH27_26645): phosphate ABC transporter, permease protein PstA [K02038]
* CHH27_26650: phosphate ABC transporter ATP-binding protein [K02036; EC 7.3.2.1]
* CHH27_08365: phosphonate ABC transporter substrate-binding protein [K02044]
* phnD (CHH27_08375): phosphonate ABC transporter substrate-binding protein [K02044]
* CHH27_24195: phosphate ABC transporter substrate-binding protein [K02044]
* phnD (CHH27_01965): phosphonate ABC transporter substrate-binding protein [K02044]
* phnE (CHH27_08355): phosphonate ABC transporter, permease protein PhnE [K02042]
* phnE (CHH27_08380): phosphonate ABC transporter, permease protein PhnE [K02042]
* phnE (CHH27_08385): phosphonate ABC transporter, permease protein PhnE [K02042]
* phnE (CHH27_01970): phosphonate ABC transporter, permease protein PhnE [K02042]
* phnE (CHH27_01975): phosphonate ABC transporter, permease protein PhnE [K02042]
* CHH27_08360: ABC transporter [K02041; EC 7.3.2.2]
* phnC (CHH27_08370): phosphonate ABC transporter ATP-binding protein [K02041; EC 7.3.2.2]
* phnC (CHH27_01960): phosphonate ABC transporter ATP-binding protein [K02041; EC 7.3.2.2]
* CHH27_04790: amino acid ABC transporter substrate-binding protein [K09969]
* CHH27_04795: amino acid ABC transporter permease [K09970]
* CHH27_04800: amino acid ABC transporter permease [K09971]
* CHH27_04805: ABC transporter ATP-binding protein [K09972; EC 7.4.2.1]
* CHH27_16940: amino acid ABC transporter substrate-binding protein [K23061]
* CHH27_16935: ABC transporter permease [K23062]
* CHH27_16930: amino acid ABC transporter [K23063]
* glnQ (CHH27_16925): glutamine ABC transporter ATP-binding protein [K23064; EC 7.4.2.1]
* CHH27_01650: ABC transporter substrate-binding protein [K01999]
* CHH27_08530: branched chain amino acid ABC transporter substrate-binding protein [K01999]
* CHH27_24430: ABC transporter substrate-binding protein [K01999]
* CHH27_24665: amino acid ABC transporter substrate-binding protein [K01999]
* CHH27_27245: amino acid ABC transporter substrate-binding protein [K01999]
* CHH27_14950: ABC transporter substrate-binding protein [K01999]
* CHH27_15130: ABC transporter permease [K01999]
* CHH27_16460: ABC transporter permease [K01999]
* CHH27_03590: ABC transporter substrate-binding protein [K01999]
* CHH27_04455: branched-chain amino acid ABC transporter substrate-binding protein [K01999]
* CHH27_01655: branched-chain amino acid ABC transporter permease [K01997]
* CHH27_24415: branched-chain amino acid ABC transporter permease [K01997]
* CHH27_24655: amino acid ABC transporter permease [K01997]
* CHH27_15115: branched-chain amino acid ABC transporter permease [K01997]
* CHH27_16470: branched-chain amino acid ABC transporter permease [K01997]
* CHH27_27260: amino acid ABC transporter permease [K01997]
* CHH27_04460: branched-chain amino acid ABC transporter permease [K01997]
* CHH27_16465: branched-chain amino acid ABC transporter permease [K01998]
* CHH27_01660: branched-chain amino acid ABC transporter permease [K01998]
* CHH27_15110: branched-chain amino acid ABC transporter permease [K01998]
* CHH27_24410: branched-chain amino acid ABC transporter permease [K01998]
* CHH27_24660: branched-chain amino acid ABC transporter permease [K01998]
* CHH27_27265: branched-chain amino acid ABC transporter permease [K01998]
* CHH27_01665: ABC transporter ATP-binding protein [K01995]
* CHH27_24425: ABC transporter ATP-binding protein [K01995]
* CHH27_24645: ABC transporter ATP-binding protein [K01995]
* CHH27_27250: ABC transporter ATP-binding protein [K01995]
* CHH27_15125: ABC transporter ATP-binding protein [K01995]
* CHH27_16475: ABC transporter ATP-binding protein [K01995]
* CHH27_04470: ABC transporter ATP-binding protein [K01995]
* CHH27_16455: ABC transporter ATP-binding protein [K01996]
* CHH27_04475: ABC transporter ATP-binding protein [K01996]
* CHH27_01670: ABC transporter ATP-binding protein [K01996]
* CHH27_15120: ABC transporter ATP-binding protein [K01996]
* CHH27_24420: ABC transporter ATP-binding protein [K01996]
* CHH27_24650: ABC transporter ATP-binding protein [K01996]
* CHH27_27255: ABC transporter ATP-binding protein [K01996]
* urtA (CHH27_27155): urea ABC transporter substrate-binding protein [K11959]
* urtB (CHH27_27150): urea ABC transporter permease subunit UrtB [K11960]
* urtC (CHH27_27145): urea ABC transporter permease subunit UrtC [K11961]
* urtD (CHH27_27140): urea ABC transporter ATP-binding protein UrtD [K11962]
* urtE (CHH27_27135): urea ABC transporter ATP-binding subunit UrtE [K11963]
* CHH27_00335: ABC transporter substrate-binding protein [K15580]
* CHH27_00340: ABC transporter [K15581]
* CHH27_00345: peptide ABC transporter permease [K15582]
* CHH27_00350: microcin ABC transporter ATP-binding protein [K10823]
* CHH27_15625: ABC transporter substrate-binding protein [K12368]
* CHH27_27195: peptide ABC transporter substrate-binding protein [K12368]
* CHH27_15620: peptide ABC transporter permease [K12369]
* CHH27_27190: ABC transporter permease [K12369]
* CHH27_15615: dipeptide ABC transporter permease DppC [K12370]
* CHH27_27185: ABC transporter permease [K12370]
* CHH27_15610: nickel import ATP-binding protein NikD [K12371]
* CHH27_27180: ABC transporter ATP-binding protein [K12371]
* CHH27_15605: peptide ABC transporter ATP-binding protein [K12372]
* CHH27_27175: dipeptide/oligopeptide/nickel ABC transporter ATP-binding protein [K12372]
* CHH27_21680: hypothetical protein [K13893]
* CHH27_21685: hypothetical protein [K13893]
* CHH27_21690: microcin ABC transporter permease [K13894]
* CHH27_21695: peptide ABC transporter permease [K13895]
* CHH27_21700: microcin ABC transporter ATP-binding protein [K13896]
* CHH27_05400: zinc ABC transporter substrate-binding protein [K09815]
* CHH27_02990: hypothetical protein [K09816]
* CHH27_02985: zinc ABC transporter ATP-binding protein [K09817; EC 7.2.2.20]
* CHH27_15350: manganese transporter [K11707]
* CHH27_15360: zinc ABC transporter permease [K11708]
* CHH27_15365: zinc ABC transporter permease [K11709]
* CHH27_15355: manganese ABC transporter ATP-binding protein [K11710; EC 7.2.2.5]
* CHH27_23045: cobalamin biosynthesis protein CbiM [K02007]
* cbiQ (CHH27_23055): cobalt ECF transporter T component CbiQ [K02008]
* CHH27_23060: energy-coupling factor ABC transporter ATP-binding protein [K02006]
* CHH27_23040: nickel transporter [K10094]
* CHH27_23050: cobalt ABC transporter permease [K16915]
* CHH27_20310: BioY family transporter [K03523]
* CHH27_20305: ABC transporter permease [K16783]
* CHH27_20300: cobalt ABC transporter [K16784; EC 7.6.2.-]
* CHH27_23650: RkpR, polysaccharide export protein [K10107]
* CHH27_23640: sugar ABC transporter [K09688]
* CHH27_23645: ABC transporter ATP-binding protein [K09689; EC 7.6.2.12]
* CHH27_06845: lipoprotein-releasing system transmembrane subunit LolC [K09808]
* CHH27_25295: ABC transporter [K09808]
* CHH27_06840: ABC transporter [K09810; EC 7.6.2.-]
* CHH27_25290: ABC transporter ATP-binding protein [K09810; EC 7.6.2.-]
* ccmD (CHH27_18300): heme exporter protein CcmD [K02196]
* CHH27_18295: heme transporter HemC [K02195]
* ccmB (CHH27_18285): heme exporter protein CcmB [K02194]
* ccmA (CHH27_18280): heme ABC exporter ATP-binding protein CcmA [K02193; EC 7.6.2.5]
* lptF (CHH27_03160): LPS export ABC transporter permease LptF [K07091]
* lptG (CHH27_03155): LPS export ABC transporter permease LptG [K11720]
* lptB (CHH27_23355): LPS export ABC transporter ATP-binding protein [K06861; EC 7.5.2.5]
* CHH27_19180: ABC transporter permease [K09811]
* ftsE (CHH27_19185): cell division ATP-binding protein FtsE [K09812]
* CHH27_03370: ABC transporter ATP-binding protein [K11085; EC 7.5.2.6]
* CHH27_02905: metal ABC transporter permease [K24821]
* CHH27_00740: multidrug ABC transporter ATP-binding protein [K18893]
* CHH27_13005: multidrug ABC transporter ATP-binding protein [K18893]
* CHH27_13030: multidrug ABC transporter ATP-binding protein [K18893]
* CHH27_22895: multidrug ABC transporter ATP-binding protein [K18893]
* CHH27_23085: hypothetical protein [K12541]
* CHH27_05470: hypothetical protein [K12541]
* CHH27_05475: hypothetical protein [K12541]
* CHH27_15385: hypothetical protein [K12541]
* CHH27_15390: hypothetical protein [K12541]
* CHH27_23080: hypothetical protein [K12541]
* CHH27_03625: hypothetical protein [K12536]
* CHH27_06405: type I secretion system permease/ATPase [K12536]
* cydC (CHH27_03785): thiol reductant ABC exporter subunit CydC [K16012]
* cydD (CHH27_03780): thiol reductant ABC exporter subunit CydD [K16013]
